One subsystem of AGORA2 Bacillus subtilis QB928, a genome-scale metabolic model of Bacillus subtilis QB928, version 2.01: 13 reactions and 14 genes.

reaction | equation | compartment | EC | gene rule | PMID
4-amino-5-hydroxymethyl-2-methylpyrimidine synthetase | 5-amino-1-(5-phospho-D-ribosyl)imidazole + Water → 4-Amino-5-hydroxymethyl-2-methylpyrimidine + glycolaldehyde + 0.5 O2 + hydrogenphosphate | cytosol | - | B657_RS04925 | -
hydroxymethylpyrimidine kinase (ATP) | 4-Amino-5-hydroxymethyl-2-methylpyrimidine + ATP → 4-Amino-2-methyl-5-phosphomethylpyrimidine + ADP + proton | cytosol | 2.7.1.49 | B657_RS06425 | -
phosphomethylpyrimidine kinase | 4-Amino-2-methyl-5-phosphomethylpyrimidine + ATP → 2-Methyl-4-amino-5-hydroxymethylpyrimidine diphosphate + ADP | cytosol | 2.7.4.7 | B657_RS06425 | -
thiamine-phosphate diphosphorylase | 2-Methyl-4-amino-5-hydroxymethylpyrimidine diphosphate + 4-Methyl-5-(2-phosphoethyl)-thiazole + proton → Diphosphate + Thiamin monophosphate | cytosol | 2.5.1.3 | B657_RS20250 | -
Thiamin Phosphatase | Water + Thiamin monophosphate → hydrogenphosphate + Thiamin | cytosol | 3.1.3.1, 3.1.3.100, 3.1.3.2 | - | -
Thiamin Pyrophosphokinase (Ec 2.7.6.2) | ATP + Thiamin → AMP + proton + Thiamine diphosphate | cytosol | 2.7.6.2 | B657_RS08655 | -
thiaminase | Water + Thiamin → 4-Amino-5-hydroxymethyl-2-methylpyrimidine + 4-Methyl-5-(2-hydroxyethyl)-thiazole + proton | cytosol | 3.5.99.2 | B657_RS06395 | -
hydroxyethylthiazole kinase | 4-Methyl-5-(2-hydroxyethyl)-thiazole + ATP → 4-Methyl-5-(2-phosphoethyl)-thiazole + ADP + proton | cytosol | 2.7.1.50 | B657_RS20255 | -
thiamine-phosphate kinase | ATP + Thiamin monophosphate → ADP + Thiamine diphosphate | cytosol | 2.7.4.16 | B657_RS03310 | -
4-amino-2-methyl-5-phosphomethylpyrimidine synthetase | 5-amino-1-(5-phospho-D-ribosyl)imidazole + Water + Nicotinamide adenine dinucleotide → 4-Amino-2-methyl-5-phosphomethylpyrimidine + 2 Formate + 3 proton + Nicotinamide adenine dinucleotide - reduced | cytosol | - | - | -
Glycine oxidase | Glycine + O2 → Hydrogen peroxide + Iminoglycine | cytosol | 1.4.3.19 | B657_RS06405 | -
Glycine oxidase | Glycine + Water + O2 → glyoxylate + Hydrogen peroxide + Ammonium | cytosol | 1.4.3.19, 1.4.3.3 | B657_RS06405 | -
thiazole phosphate synthesis | ATP + L-cysteine + 1-deoxy-D-xylulose 5-phosphate + L-tyrosine → 4-Hydroxy-benzyl alcohol + 4-Methyl-5-(2-phosphoethyl)-thiazole + L-alanine + AMP + Carbon dioxide + Water + proton + Diphosphate | cytosol | - | B657_RS06410 and (B657_RS14725 or B657_RS01625 or B657_RS14525) and unknown gene and B657_RS06415 and B657_RS06420 and unknown gene | -

Genes: B657_RS04925, B657_RS06405, B657_RS20255, B657_RS06425, B657_RS06410, B657_RS14725, B657_RS01625, B657_RS14525, B657_RS06415, B657_RS06420, B657_RS08655, B657_RS06395, B657_RS03310, B657_RS20250

Subsystem: Thiamine metabolism